Carbapenem biosynthesis - Amycolatopsis sp. EV170708-02-1
KEGG pathway amye00332
Organism: Amycolatopsis sp. EV170708-02-1 (Prokaryotes > Bacteria > Actinomycetota > Amycolatopsis)
Projected from a reference pathway through KEGG orthologs, so not all of it need apply to this organism.
Class: Metabolism > Biosynthesis of other secondary metabolites

## Reactions
- L-Glutamate => L-Glutamyl 5-phosphate. ATP + L-Glutamate <=> ADP + L-Glutamyl 5-phosphate (R00239, EC 2.7.2.11). Catalysed by glutamate 5-kinase: proB (MJQ72_31045).
- L-Glutamyl 5-phosphate => L-Glutamate 5-semialdehyde. L-Glutamate 5-semialdehyde + Orthophosphate + NADP+ <=> L-Glutamyl 5-phosphate + NADPH + H+ (R03313, EC 1.2.1.41). Catalysed by glutamate-5-semialdehyde dehydrogenase: MJQ72_17705.
